Cardiolipin Biosynthesis CL(i-13:0/a-21:0/i-15:0/i-21:0) (SMP0056411, PW057329)

Organism: Homo sapiens
Category: Disease

Summary:
Cardiolipin (CL) is an important component of the inner mitochondrial membrane where it constitutes about 20% of the total lipid composition. It is essential for the optimal function of numerous enzymes that are involved in mitochondrial energy metabolism. (Wikipedia) Cardiolipin biosynthesis occurs mainly in the mitochondria, but there also exists an alternative synthesis route for CDP-diacylglycerol that takes place in the endoplasmic reticulum. This second route may supplement this pathway. All membrane-localized enzymes are coloured dark green in the image. First, dihydroxyacetone phosphate (or glycerone phosphate) from glycolysis is used by the cytosolic enzyme glycerol-3-phosphate dehydrogenase [NAD(+)] to synthesize sn-glycerol 3-phosphate. Second, the mitochondrial outer membrane enzyme glycerol-3-phosphate acyltransferase esterifies an acyl-group to the sn-1 position of sn-glycerol 3-phosphate to form 1-acyl-sn-glycerol 3-phosphate (lysophosphatidic acid or LPA). Third, the enzyme 1-acyl-sn-glycerol-3-phosphate acyltransferase converts LPA into phosphatidic acid (PA or 1,2-diacyl-sn-glycerol 3-phosphate) by esterifying an acyl-group to the sn-2 position of the glycerol backbone. PA is then transferred to the inner mitochondrial membrane to continue cardiolipin synthesis. Fourth, magnesium-dependent phosphatidate cytidylyltransferase catalyzes the conversion of PA into CDP-diacylglycerol. Fifth, CDP-diacylglycerol--glycerol-3-phosphate 3-phosphatidyltransferase synthesizes phosphatidylglycerophosphate (PGP). Sixth, phosphatidylglycerophosphatase and protein-tyrosine phosphatase dephosphorylates PGP to form phosphatidylglycerol (PG). Last, cardiolipin synthase catalyzes the synthesis of cardiolipin by transferring a phosphatidyl group from a second CDP-diacylglycerol to PG. It requires a divalent metal cation cofactor. Newly synthesized cardiolipins undergo remodeling, a process carried out by the enzyme tafazzin. A mutated tafazzin gene disrupts this post-synthetic remodeling and causes Barth syndrome (BTHS), an X-linked human disease (PMID: 16973164). BTHS patients seem to lack acyl specificity and consequently, many potential cardiolipin species can exist (PMID: 16226238).

Proteins:
Phosphatidate cytidylyltransferase 2 (CDS2, O95674); Cardiolipin synthase (CRLS1, Q9UJA2); CDP-diacylglycerol--glycerol-3-phosphate 3-phosphatidyltransferase, mitochondrial (PGS1, Q32NB8); Glycerol-3-phosphate acyltransferase 1, mitochondrial (GPAM, Q9HCL2); Glycerol-3-phosphate dehydrogenase [NAD(+)], cytoplasmic (GPD1, P21695); Phosphatidylglycerophosphatase and protein-tyrosine phosphatase 1 (PTPMT1, Q8WUK0); 1-acyl-sn-glycerol-3-phosphate acyltransferase epsilon (AGPAT5, Q9NUQ2)

Metabolites:
Anteisoheneicosanoyl-CoA; CDP-DG(i-13:0/a-21:0); CDP-DG(i-15:0/i-21:0); CL(i-13:0/a-21:0/i-15:0/i-21:0); Coenzyme A; Cytidine monophosphate; Cytidine triphosphate; Dihydroxyacetone phosphate; Glycerol 3-phosphate; Hydrogen Ion; Isotridecanoyl-CoA; LPA(i-13:0/0:0); NAD; NADH; PA(i-13:0/a-21:0); PG(i-13:0/a-21:0); PGP(i-13:0/a-21:0); Phosphate; Pyrophosphate; Water

Reactions and transport:
1. NADH + Dihydroxyacetone phosphate + Hydrogen Ion => NAD + Glycerol 3-phosphate; catalysed by Glycerol-3-phosphate dehydrogenase [NAD(+)], cytoplasmic (GPD1)
2. Isotridecanoyl-CoA + Glycerol 3-phosphate => Coenzyme A + LPA(i-13:0/0:0); catalysed by Glycerol-3-phosphate acyltransferase 1, mitochondrial (GPAM)
3. LPA(i-13:0/0:0) + Anteisoheneicosanoyl-CoA => Coenzyme A + PA(i-13:0/a-21:0); catalysed by 1-acyl-sn-glycerol-3-phosphate acyltransferase epsilon (AGPAT5)
4. Cytidine triphosphate + PA(i-13:0/a-21:0) => Pyrophosphate + CDP-DG(i-13:0/a-21:0); catalysed by Phosphatidate cytidylyltransferase 2 (CDS2); EC 2.7.7.41
5. CDP-DG(i-13:0/a-21:0) + Glycerol 3-phosphate => Cytidine monophosphate + PGP(i-13:0/a-21:0); catalysed by CDP-diacylglycerol--glycerol-3-phosphate 3-phosphatidyltransferase, mitochondrial (PGS1); EC 2.7.8.5
6. PGP(i-13:0/a-21:0) + Water => PG(i-13:0/a-21:0) + Phosphate; catalysed by Phosphatidylglycerophosphatase and protein-tyrosine phosphatase 1 (PTPMT1)
7. CDP-DG(i-15:0/i-21:0) + PG(i-13:0/a-21:0) => Cytidine monophosphate + CL(i-13:0/a-21:0/i-15:0/i-21:0); catalysed by Cardiolipin synthase (CRLS1)

Linked pathways:
Glycolysis via Dihydroxyacetone phosphate

References:
PMID 16678169, PMID 21173190, PMID 22409430, PMID 18238778, PMID 16460752, PMID 24549054, PMID 7772607, PMID 14702039, PMID 17974005